87883.148 (emmamglass/ProbioticsAndWomensHealth): Fatty acid biosynthesis
Organism: Burkholderia multivorans
32 reactions and 61 genes.
The model file names no subsystems; reactions are grouped by the subsystem or pathway that their identifiers have in BiGG, VMH, KEGG or MetaCyc, so a group may be only a fragment of its pathway.
Gene identifiers with a prefix, such as plh:VT85_12075, appear to be sequence matches in KEGG and can belong to other species.

1. (3R)-3-Hydroxypalmitoyl-[acyl-carrier-protein]:NADP+ oxidoreductase, EC 1.1.1.100, 2.3.1.85, 2.3.1.86
   NADP + 2 H+ + R-3-hydroxypalmitoyl-acyl-carrierprotein- <=> NADPH + 3-oxohexadecanoyl-acp  (cytosol)
   Genes: plh:VT85_12075 or cyn:Cyan7425_3307 or bmul:NP80_3636 or bmul:NP80_453 or sti:Sthe_2845 or rta:Rta_22710 or bmu:Bmul_0986 or bmul:NP80_4741 or bmul:NP80_2624 or bmul:NP80_4215 or bmul:NP80_2533 or rpb:RPB_3848 or pat:Patl_3071 or lcv:FBA2_05595 or afn:Acfer_1392 or hqi:H9L05_06265 or lbo:LBWT_6180 or roo:G5S37_26990 or pdu:PDUR_26355 or gbi:PG2T_05360 or palb:EJC50_17950 or fgi:OP10G_1470 or bmu:Bmul_1897 or bmj:BMULJ_01060 or pms:KNP414_05301 or ilo:IL1340 or pko:PKOR_18575 or bmul:NP80_4674 or wei:EQG49_05730 or pdu:PDUR_23775 or actw:F7P10_07560 or bmul:NP80_2565

2. 3-oxoacyl-[acyl-carrier-protein] synthase, EC 2.3.1.179, 2.3.1.180, 2.3.1.41
   Myristoyl-ACP + Malonyl-acyl-carrierprotein- <=> CO2 + 3-oxohexadecanoyl-acp + ACP  (cytosol)
   Genes: mali:EYF70_05635 or aok:A3BBH6_12050 or bmul:NP80_4213 or bmul:NP80_4216 or bmul:NP80_4217 or fjo:Fjoh_4313 or bmul:NP80_1227

3. 3-oxo-hexanoyl-[acyl-carrier protein] synthase, EC 2.3.1.179, 2.3.1.180, 2.3.1.41
   Butyryl-ACP + Malonyl-acyl-carrierprotein- <=> ACP + CO2 + 3-Oxohexanoyl-[acp]  (cytosol)
   Genes: mali:EYF70_05635 or aok:A3BBH6_12050 or bmul:NP80_4213 or bmul:NP80_4216 or bmul:NP80_4217 or fjo:Fjoh_4313 or bmul:NP80_1227

4. 3-Hydroxyhexanoyl-[Acyl-Carrier Protein] Reductase, EC 1.1.1.100, 2.3.1.85, 2.3.1.86
   D-3-Hydroxyhexanoyl-[acp] + NADP <=> 3-Oxohexanoyl-[acp] + NADPH  (cytosol)
   Genes: plh:VT85_12075 or cyn:Cyan7425_3307 or bmul:NP80_3636 or bmul:NP80_453 or sti:Sthe_2845 or rta:Rta_22710 or bmu:Bmul_0986 or bmul:NP80_4741 or bmul:NP80_2624 or bmul:NP80_4215 or bmul:NP80_2533 or rpb:RPB_3848 or pat:Patl_3071 or lcv:FBA2_05595 or afn:Acfer_1392 or hqi:H9L05_06265 or lbo:LBWT_6180 or roo:G5S37_26990 or pdu:PDUR_26355 or gbi:PG2T_05360 or palb:EJC50_17950 or fgi:OP10G_1470 or bmu:Bmul_1897 or bmj:BMULJ_01060 or pms:KNP414_05301 or ilo:IL1340 or pko:PKOR_18575 or bmul:NP80_4674 or wei:EQG49_05730 or pdu:PDUR_23775 or actw:F7P10_07560 or bmul:NP80_2565

5. 3-oxo-decanoyl-[acyl-carrier protein] synthase, EC 2.3.1.179, 2.3.1.180, 2.3.1.41
   Octanoyl-ACP + Malonyl-acyl-carrierprotein- <=> CO2 + 3-oxodecanoyl-acp + ACP  (cytosol)
   Genes: mali:EYF70_05635 or aok:A3BBH6_12050 or bmul:NP80_4213 or bmul:NP80_4216 or bmul:NP80_4217 or fjo:Fjoh_4313 or bmul:NP80_1227

6. (3R)-3-Hydroxydecanoyl-[acyl-carrier-protein]:NADP+ oxidoreductase, EC 1.1.1.100, 2.3.1.85, 2.3.1.86
   (R)-3-Hydroxydecanoyl-[acyl-carrier protein] + NADP <=> 3-oxodecanoyl-acp + NADPH + H+  (cytosol)
   Genes: plh:VT85_12075 or cyn:Cyan7425_3307 or bmul:NP80_3636 or bmul:NP80_453 or sti:Sthe_2845 or rta:Rta_22710 or bmu:Bmul_0986 or bmul:NP80_4741 or bmul:NP80_2624 or bmul:NP80_4215 or bmul:NP80_2533 or rpb:RPB_3848 or pat:Patl_3071 or lcv:FBA2_05595 or afn:Acfer_1392 or hqi:H9L05_06265 or lbo:LBWT_6180 or roo:G5S37_26990 or pdu:PDUR_26355 or gbi:PG2T_05360 or palb:EJC50_17950 or fgi:OP10G_1470 or bmu:Bmul_1897 or bmj:BMULJ_01060 or pms:KNP414_05301 or ilo:IL1340 or pko:PKOR_18575 or bmul:NP80_4674 or wei:EQG49_05730 or pdu:PDUR_23775 or actw:F7P10_07560 or bmul:NP80_2565

7. Beta-Ketoacyl-Acp Synthetase, EC 2.3.1.179, 2.3.1.180, 2.3.1.41
   Dodecanoyl-ACP + Malonyl-acyl-carrierprotein- <=> CO2 + 3-oxotetradecanoyl-acp + ACP  (cytosol)
   Genes: mali:EYF70_05635 or aok:A3BBH6_12050 or bmul:NP80_4213 or bmul:NP80_4216 or bmul:NP80_4217 or fjo:Fjoh_4313 or bmul:NP80_1227

8. 3-Oxo-Meristoyl-[Acyl-Carrier Protein] Reductase, EC 1.1.1.100, 2.3.1.85, 2.3.1.86
   HMA + NADP <=> 3-oxotetradecanoyl-acp + NADPH  (cytosol)
   Genes: plh:VT85_12075 or cyn:Cyan7425_3307 or bmul:NP80_3636 or bmul:NP80_453 or sti:Sthe_2845 or rta:Rta_22710 or bmu:Bmul_0986 or bmul:NP80_4741 or bmul:NP80_2624 or bmul:NP80_4215 or bmul:NP80_2533 or rpb:RPB_3848 or pat:Patl_3071 or lcv:FBA2_05595 or afn:Acfer_1392 or hqi:H9L05_06265 or lbo:LBWT_6180 or roo:G5S37_26990 or pdu:PDUR_26355 or gbi:PG2T_05360 or palb:EJC50_17950 or fgi:OP10G_1470 or bmu:Bmul_1897 or bmj:BMULJ_01060 or pms:KNP414_05301 or ilo:IL1340 or pko:PKOR_18575 or bmul:NP80_4674 or wei:EQG49_05730 or pdu:PDUR_23775 or actw:F7P10_07560 or bmul:NP80_2565

9. 3-oxo-octanoyl-[acyl-carrier protein] synthase, EC 2.3.1.179, 2.3.1.180, 2.3.1.41
   Hexanoyl-ACP + H+ + Malonyl-acyl-carrierprotein- <=> CO2 + 3-oxooctanoyl-acp + ACP  (cytosol)
   Genes: mali:EYF70_05635 or aok:A3BBH6_12050 or bmul:NP80_4213 or bmul:NP80_4216 or bmul:NP80_4217 or fjo:Fjoh_4313 or bmul:NP80_1227

10. (3R)-3-Hydroxyoctanoyl-[acyl-carrier-protein]:NADP+ oxidoreductase, EC 1.1.1.100, 2.3.1.85, 2.3.1.86
   (R)-3-Hydroxyoctanoyl-[acyl-carrier protein] + NADP <=> 3-oxooctanoyl-acp + NADPH + H+  (cytosol)
   Genes: plh:VT85_12075 or cyn:Cyan7425_3307 or bmul:NP80_3636 or bmul:NP80_453 or sti:Sthe_2845 or rta:Rta_22710 or bmu:Bmul_0986 or bmul:NP80_4741 or bmul:NP80_2624 or bmul:NP80_4215 or bmul:NP80_2533 or rpb:RPB_3848 or pat:Patl_3071 or lcv:FBA2_05595 or afn:Acfer_1392 or hqi:H9L05_06265 or lbo:LBWT_6180 or roo:G5S37_26990 or pdu:PDUR_26355 or gbi:PG2T_05360 or palb:EJC50_17950 or fgi:OP10G_1470 or bmu:Bmul_1897 or bmj:BMULJ_01060 or pms:KNP414_05301 or ilo:IL1340 or pko:PKOR_18575 or bmul:NP80_4674 or wei:EQG49_05730 or pdu:PDUR_23775 or actw:F7P10_07560 or bmul:NP80_2565

11. Acetoacetyl-[Acyl-Carrier Protein] Synthase, EC 2.3.1.179, 2.3.1.180, 2.3.1.41
   Acetyl-ACP + Malonyl-acyl-carrierprotein- <=> CO2 + Acetoacetyl-ACP + ACP  (cytosol)
   Genes: mali:EYF70_05635 or aok:A3BBH6_12050 or bmul:NP80_4213 or bmul:NP80_4216 or bmul:NP80_4217 or fjo:Fjoh_4313 or bmul:NP80_1227

12. (3R)-3-Hydroxybutanoyl-[acyl-carrier protein]:NADP+ oxidoreductase, EC 1.1.1.100, 2.3.1.85, 2.3.1.86
   (R)-3-Hydroxybutanoyl-[acyl-carrier protein] + NADP <=> Acetoacetyl-ACP + NADPH  (cytosol)
   Genes: plh:VT85_12075 or cyn:Cyan7425_3307 or bmul:NP80_3636 or bmul:NP80_453 or sti:Sthe_2845 or rta:Rta_22710 or bmu:Bmul_0986 or bmul:NP80_4741 or bmul:NP80_2624 or bmul:NP80_4215 or bmul:NP80_2533 or rpb:RPB_3848 or pat:Patl_3071 or lcv:FBA2_05595 or afn:Acfer_1392 or hqi:H9L05_06265 or lbo:LBWT_6180 or roo:G5S37_26990 or pdu:PDUR_26355 or gbi:PG2T_05360 or palb:EJC50_17950 or fgi:OP10G_1470 or bmu:Bmul_1897 or bmj:BMULJ_01060 or pms:KNP414_05301 or ilo:IL1340 or pko:PKOR_18575 or bmul:NP80_4674 or wei:EQG49_05730 or pdu:PDUR_23775 or actw:F7P10_07560 or bmul:NP80_2565

13. 3-oxo-dodecanoyl-[acyl-carrier protein] synthase, EC 2.3.1.179, 2.3.1.180, 2.3.1.41
   Decanoyl-ACP + Malonyl-acyl-carrierprotein- <=> CO2 + 3-oxododecanoyl-acp + ACP  (cytosol)
   Genes: mali:EYF70_05635 or aok:A3BBH6_12050 or bmul:NP80_4213 or bmul:NP80_4216 or bmul:NP80_4217 or fjo:Fjoh_4313 or bmul:NP80_1227

14. 3-Oxo-Dodecanoyl-[Acyl-Carrier Protein] Reductase, EC 1.1.1.100, 2.3.1.85, 2.3.1.86
   D-3-Hydroxydodecanoyl-[acp] + NADP <=> 3-oxododecanoyl-acp + NADPH  (cytosol)
   Genes: plh:VT85_12075 or cyn:Cyan7425_3307 or bmul:NP80_3636 or bmul:NP80_453 or sti:Sthe_2845 or rta:Rta_22710 or bmu:Bmul_0986 or bmul:NP80_4741 or bmul:NP80_2624 or bmul:NP80_4215 or bmul:NP80_2533 or rpb:RPB_3848 or pat:Patl_3071 or lcv:FBA2_05595 or afn:Acfer_1392 or hqi:H9L05_06265 or lbo:LBWT_6180 or roo:G5S37_26990 or pdu:PDUR_26355 or gbi:PG2T_05360 or palb:EJC50_17950 or fgi:OP10G_1470 or bmu:Bmul_1897 or bmj:BMULJ_01060 or pms:KNP414_05301 or ilo:IL1340 or pko:PKOR_18575 or bmul:NP80_4674 or wei:EQG49_05730 or pdu:PDUR_23775 or actw:F7P10_07560 or bmul:NP80_2565

15. 3-Oxoacyl-[Acyl-Carrier-Protein] Synthase Homolog, EC 2.3.1.-, 2.3.1.179, 2.3.1.41
   hexadecanoyl-acp + H+ + Malonyl-acyl-carrierprotein- <=> 3-Oxostearoyl-[acp] + CO2 + ACP  (cytosol)
   Genes: mali:EYF70_05635 or aok:A3BBH6_12050 or bmul:NP80_4213 or bmul:NP80_4216 or bmul:NP80_4217 or fjo:Fjoh_4313 or bmul:NP80_1227

16. FabD, EC 2.3.1.39, 2.3.1.85, 2.3.1.86
   H+ + Malonyl-CoA + ACP <=> CoA + Malonyl-acyl-carrierprotein-  (cytosol)
   Genes: bmk:DM80_519 or bmul:NP80_1363

17. Acyl-Coenzyme A Ligase, EC 6.2.1.3
   Palmitate + ATP + CoA => Palmitoyl-CoA + PPi + AMP + H+  (cytosol)
   Genes: bmul:NP80_5424 or fgo:C4N16_06280 or bgm:CAL15_20670 or halm:FCF25_08255 or bmal:DM55_4795 or bmul:NP80_585 or mela:C6568_13670 or bmj:BMULJ_01520 or dps:DP0555 or bma:BMA1134 or bmul:NP80_2700

18. Fatty-Acid Synthase, EC 2.3.1.85, 2.3.1.86, 4.2.1.58
   (R)-3-Hydroxyoctanoyl-[acyl-carrier protein] <=> (2E)-Octenoyl-[acp] + H2O  (cytosol)
   Genes: rgl:CS053_06415 or bcen:DM39_2071

19. Trans Oct-2-Enoyl-[Acp] Reductase, EC 1.3.1.9, 2.3.1.86
   NAD + Octanoyl-ACP <=> NADH + H+ + (2E)-Octenoyl-[acp]  (cytosol)
   Genes: bmul:NP80_3219

20. Fatty-Acid Synthase, EC 2.3.1.85, 2.3.1.86, 4.2.1.58
   D-3-Hydroxyhexanoyl-[acp] <=> (2E)-Hexenoyl-[acp] + H2O  (cytosol)
   Genes: rgl:CS053_06415 or bcen:DM39_2071

21. Trans Hex-2-Enoyl-[Acp]-Reductase, EC 1.3.1.9, 2.3.1.86
   NAD + Hexanoyl-ACP <=> NADH + H+ + (2E)-Hexenoyl-[acp]  (cytosol)
   Genes: bmul:NP80_3219

22. Fatty-Acid Synthase, EC 2.3.1.85, 2.3.1.86, 4.2.1.58
   (R)-3-Hydroxydecanoyl-[acyl-carrier protein] <=> (2E)-Decenoyl-[acp] + H2O + H+  (cytosol)
   Genes: rgl:CS053_06415 or bcen:DM39_2071

23. 2enoyl-acp reductase (c10:0), EC 1.3.1.9, 2.3.1.86
   NAD + Decanoyl-ACP <=> NADH + 2 H+ + (2E)-Decenoyl-[acp]  (cytosol)
   Genes: bmul:NP80_3219

24. Crotonoyl-[Acyl-Carrier-Protein] Hydratase, EC 4.2.1.58
   (R)-3-Hydroxybutanoyl-[acyl-carrier protein] <=> But-2-enoyl-[acyl-carrier protein] + H2O  (cytosol)
   Genes: rgl:CS053_06415 or bcen:DM39_2071

25. 2enoyl-acp reductase (c4:0), EC 1.3.1.9, 2.3.1.86
   NAD + Butyryl-ACP <=> NADH + 2 H+ + But-2-enoyl-[acyl-carrier protein]  (cytosol)
   Genes: bmul:NP80_3219

26. Fatty-Acid Synthase, EC 2.3.1.85, 2.3.1.86, 4.2.1.58
   D-3-Hydroxydodecanoyl-[acp] <=> (2E)-Dodecenoyl-[acp] + H2O  (cytosol)
   Genes: rgl:CS053_06415 or bcen:DM39_2071

27. Trans Dodec-2-Enoyl-[Acp] Reductase, EC 1.3.1.9, 2.3.1.86
   NAD + Dodecanoyl-ACP <=> NADH + 2 H+ + (2E)-Dodecenoyl-[acp]  (cytosol)
   Genes: bmul:NP80_3219

28. Fatty-Acid Synthase, EC 2.3.1.85, 2.3.1.86, 4.2.1.59
   HMA <=> (2E)-Tetradecenoyl-[acp] + H2O  (cytosol)
   Genes: rgl:CS053_06415 or bcen:DM39_2071

29. C-acyltransferase(decarboxylating, oxoacyl- and enoyl-reducing), EC 1.3.1.9, 2.3.1.86
   NAD + Myristoyl-ACP <=> NADH + 2 H+ + (2E)-Tetradecenoyl-[acp]  (cytosol)
   Genes: bmul:NP80_3219

30. Fatty-Acid Synthase, EC 2.3.1.85, 2.3.1.86, 4.2.1.61
   2 H+ + R-3-hydroxypalmitoyl-acyl-carrierprotein- <=> (2E)-Hexadecenoyl-[acp] + H2O  (cytosol)
   Genes: rgl:CS053_06415 or bcen:DM39_2071

31. 2enoyl-acp reductase (c16:0), EC 1.3.1.9, 2.3.1.86
   NAD + hexadecanoyl-acp <=> NADH + H+ + (2E)-Hexadecenoyl-[acp]  (cytosol)
   Genes: bmul:NP80_3219

32. ACCOACr, EC 6.4.1.2
   ATP + Acetyl-CoA + H2CO3 => ADP + Phosphate + H+ + Malonyl-CoA  (cytosol)
   Genes: bmul:NP80_641 or bmj:BMULJ_00458 or bmul:NP80_3054 or bmul:NP80_2138 or bmu:Bmul_4619 or bmul:NP80_3055